Pathway: Cobalamin transport and metabolism - Aminobacter sp. NyZ550
KEGG pathway amio04980
Organism: Aminobacter sp. NyZ550 (Prokaryotes > Bacteria > Alphaproteobacteria > Aminobacter)
Derived from the reference map by orthology, which does not show that the pathway is active here.
Only part of this genome's gene assignments is listed here.
Class: Organismal Systems > Digestive system

[Interactions and regulation (reference wiring, genes placed by orthology)]
Cobamide coenzyme activates scpA.

[Genes]
scpA (N7E70_003865): methylmalonyl-CoA mutase [K01847; EC 5.4.99.2]
